EMBL GEMs Bacteroides plebeius DSM 17135: Glycerophospholipid metabolism
Organism: Bacteroides plebeius DSM 17135
83 reactions and 9 genes.
The model file names no subsystems; reactions are grouped by the subsystem or pathway that their identifiers have in BiGG, VMH, KEGG or MetaCyc, so a group may be only a fragment of its pathway.

1. 2-acyl-glycerophospho-ethanolamine acyltransferase (n-C14:1)
   2-Acyl-sn-glycero-3-phosphoethanolamine (n-C14:1) + ATP + Tetradecenoate (n-C14:1) => AMP + Phosphatidylethanolamine (ditetradec-7-enoyl, n-C14:1) + Diphosphate  (cytosol)
   Genes: BACPLE_RS13495 [WP_007562918_1]

2. 2-acyl-glycerophospho-ethanolamine acyltransferase (n-C16:0), EC 2.3.1.40
   2-Acyl-sn-glycero-3-phosphoethanolamine (n-C16:0) + ATP + Hexadecanoate (n-C16:0) => AMP + Phosphatidylethanolamine (dihexadecanoyl, n-C16:0) + Diphosphate  (cytosol)
   Genes: BACPLE_RS13495 [WP_007562918_1]

3. 2-acyl-glycerophospho-ethanolamine acyltransferase (n-C18:0), EC 2.3.1.40
   2-Acyl-sn-glycero-3-phosphoethanolamine (n-C18:0) + ATP + Octadecanoate (n-C18:0) => AMP + Phosphatidylethanolamine (dioctadecanoyl, n-C18:0) + Diphosphate  (cytosol)
   Genes: BACPLE_RS13495 [WP_007562918_1]

4. 2-acyl-glycerophospho-glycerol acyltransferase (n-C12:0)
   2-Acyl-sn-glycero-3-phosphoglycerol (n-C12:0) + ATP + Dodecanoate (n-C12:0) => AMP + Phosphatidylglycerol (didodecanoyl, n-C12:0) + Diphosphate  (cytosol)
   Genes: BACPLE_RS13495 [WP_007562918_1]

5. 2-acyl-glycerophospho-glycerol acyltransferase (n-C14:0)
   2-Acyl-sn-glycero-3-phosphoglycerol (n-C14:0) + ATP + Tetradecanoate (n-C14:0) => AMP + Phosphatidylglycerol (ditetradecanoyl, n-C14:0) + Diphosphate  (cytosol)
   Genes: BACPLE_RS13495 [WP_007562918_1]

6. 2-acyl-glycerophospho-glycerol acyltransferase (n-C14:1)
   2-Acyl-sn-glycero-3-phosphoglycerol (n-C14:1) + ATP + Tetradecenoate (n-C14:1) => AMP + Phosphatidylglycerol (ditetradec-7-enoyl, n-C14:1) + Diphosphate  (cytosol)
   Genes: BACPLE_RS13495 [WP_007562918_1]

7. 2-acyl-glycerophospho-glycerol acyltransferase (n-C16:0)
   2-Acyl-sn-glycero-3-phosphoglycerol (n-C16:0) + ATP + Hexadecanoate (n-C16:0) => AMP + Phosphatidylglycerol (dihexadecanoyl, n-C16:0) + Diphosphate  (cytosol)
   Genes: BACPLE_RS13495 [WP_007562918_1]

8. 2-acyl-glycerophospho-glycerol acyltransferase (n-C18:0)
   2-Acyl-sn-glycero-3-phosphoglycerol (n-C18:0) + ATP + Octadecanoate (n-C18:0) => AMP + Phosphatidylglycerol (dioctadecanoyl, n-C18:0) + Diphosphate  (cytosol)
   Genes: BACPLE_RS13495 [WP_007562918_1]

9. 2-acyl-glycerophospho-glycerol acyltransferase (n-C18:1)
   2-Acyl-sn-glycero-3-phosphoglycerol (n-C18:1) + ATP + Octadecenoate (n-C18:1) => AMP + Phosphatidylglycerol (dioctadec-11-enoyl, n-C18:1) + Diphosphate  (cytosol)
   Genes: BACPLE_RS13495 [WP_007562918_1]

10. Glycerophosphodiester phosphodiesterase (Glycerophosphoethanolamine), EC 3.1.4.46
   Sn-Glycero-3-phosphoethanolamine + H2O => Ethanolamine + Glycerol 3-phosphate + H+  (cytosol)
   Genes: BACPLE_RS10365 [WP_007561623_1] or WP_007561819.1

11. Glycerol-3-phosphate acyltransferase (C12:0), EC 2.3.1.15
   Dodecanoyl-ACP (n-C12:0ACP) + Glycerol 3-phosphate => 1-dodecanoyl-sn-glycerol 3-phosphate + Acyl carrier protein  (cytosol)

12. 1-tetradecanoyl-sn-glycerol 3-phosphate O-acyltransferase (n-C12:0), EC 2.3.1.51
   1-dodecanoyl-sn-glycerol 3-phosphate + Dodecanoyl-ACP (n-C12:0ACP) => Acyl carrier protein + 1,2-didodecanoyl-sn-glycerol 3-phosphate  (cytosol)
   Genes: BACPLE_RS09565 [WP_007561279_1]

13. CDP-diacylglycerol synthetase (n-C12:0), EC 2.7.7.41
   CTP + H+ + 1,2-didodecanoyl-sn-glycerol 3-phosphate => CDP-1,2-didodecanoylglycerol + Diphosphate  (cytosol)
   Genes: BACPLE_RS14270 [WP_007563204_1]

14. Phosphatidylserine syntase (n-C12:0), EC 2.7.8.8
   CDP-1,2-didodecanoylglycerol + L-Serine => CMP + H+ + Phosphatidylserine (didodecanoyl, n-C12:0)  (cytosol)
   Genes: BACPLE_RS05785 [WP_040312484_1]

15. Phosphatidylserine decarboxylase (n-C12:0), EC 4.1.1.65
   H+ + Phosphatidylserine (didodecanoyl, n-C12:0) => CO2 + Phosphatidylethanolamine (didodecanoyl, n-C12:0)  (cytosol)
   Genes: BACPLE_RS05780 [WP_007559770_1]

16. Glycerol-3-phosphate acyltransferase (C14:0), EC 2.3.1.15
   Glycerol 3-phosphate + Myristoyl-ACP (n-C14:0ACP) => 1-tetradecanoyl-sn-glycerol 3-phosphate + Acyl carrier protein  (cytosol)

17. 1-tetradecanoyl-sn-glycerol 3-phosphate O-acyltransferase (n-C14:0), EC 2.3.1.51
   1-tetradecanoyl-sn-glycerol 3-phosphate + Myristoyl-ACP (n-C14:0ACP) => Acyl carrier protein + 1,2-ditetradecanoyl-sn-glycerol 3-phosphate  (cytosol)
   Genes: BACPLE_RS09565 [WP_007561279_1]

18. CDP-diacylglycerol synthetase (n-C14:0), EC 2.7.7.41
   CTP + H+ + 1,2-ditetradecanoyl-sn-glycerol 3-phosphate => CDP-1,2-ditetradecanoylglycerol + Diphosphate  (cytosol)
   Genes: BACPLE_RS14270 [WP_007563204_1]

19. Phosphatidylserine syntase (n-C14:0)
   CDP-1,2-ditetradecanoylglycerol + L-Serine => CMP + H+ + Phosphatidylserine (ditetradecanoyl, n-C14:0)  (cytosol)
   Genes: BACPLE_RS05785 [WP_040312484_1]

20. Phosphatidylserine decarboxylase (n-C14:0)
   H+ + Phosphatidylserine (ditetradecanoyl, n-C14:0) => CO2 + Phosphatidylethanolamine (ditetradecanoyl, n-C14:0)  (cytosol)
   Genes: BACPLE_RS05780 [WP_007559770_1]

21. Glycerol-3-phosphate acyltransferase (C14:1), EC 2.3.1.15
   Glycerol 3-phosphate + Cis-tetradec-7-enoyl-[acyl-carrier protein] (n-C14:1) => 1-tetradec-7-enoyl-sn-glycerol 3-phosphate + Acyl carrier protein  (cytosol)

22. 1-tetradec-7-enoyl-sn-glycerol 3-phosphate O-acyltransferase (n-C14:1), EC 2.3.1.51
   1-tetradec-7-enoyl-sn-glycerol 3-phosphate + Cis-tetradec-7-enoyl-[acyl-carrier protein] (n-C14:1) => Acyl carrier protein + 1,2-ditetradec-7-enoyl-sn-glycerol 3-phosphate  (cytosol)
   Genes: BACPLE_RS09565 [WP_007561279_1]

23. Glycerol-3-phosphate acyltransferase (C16:0), EC 2.3.1.15
   Glycerol 3-phosphate + Palmitoyl-ACP (n-C16:0ACP) => 1-hexadecanoyl-sn-glycerol 3-phosphate + Acyl carrier protein  (cytosol)

24. 1-hexadecanoyl-sn-glycerol 3-phosphate O-acyltransferase (n-C16:0), EC 2.3.1.51
   1-hexadecanoyl-sn-glycerol 3-phosphate + Palmitoyl-ACP (n-C16:0ACP) => Acyl carrier protein + 1,2-dihexadecanoyl-sn-glycerol 3-phosphate  (cytosol)
   Genes: BACPLE_RS09565 [WP_007561279_1]

25. CDP-diacylglycerol synthetase (n-C16:0), EC 2.7.7.41
   CTP + H+ + 1,2-dihexadecanoyl-sn-glycerol 3-phosphate => CDP-1,2-dihexadecanoylglycerol + Diphosphate  (cytosol)
   Genes: BACPLE_RS14270 [WP_007563204_1]

26. Phosphatidylserine syntase (n-C16:0), EC 2.7.8.8
   CDP-1,2-dihexadecanoylglycerol + L-Serine => CMP + H+ + Phosphatidylserine (dihexadecanoyl, n-C16:0)  (cytosol)
   Genes: BACPLE_RS05785 [WP_040312484_1]

27. Phosphatidylserine decarboxylase (n-C16:0), EC 4.1.1.65
   H+ + Phosphatidylserine (dihexadecanoyl, n-C16:0) => CO2 + Phosphatidylethanolamine (dihexadecanoyl, n-C16:0)  (cytosol)
   Genes: BACPLE_RS05780 [WP_007559770_1]

28. Glycerol-3-phosphate acyltransferase (C16:1), EC 2.3.1.15
   Glycerol 3-phosphate + Cis-hexadec-9-enoyl-[acyl-carrier protein] (n-C16:1) => 1-hexadec-9-enoyl-sn-glycerol 3-phosphate + Acyl carrier protein  (cytosol)

29. 1-hexadec-7-enoyl-sn-glycerol 3-phosphate O-acyltransferase (n-C16:1), EC 2.3.1.51
   1-hexadec-9-enoyl-sn-glycerol 3-phosphate + Cis-hexadec-9-enoyl-[acyl-carrier protein] (n-C16:1) => Acyl carrier protein + 1,2-dihexadec-9-enoyl-sn-glycerol 3-phosphate  (cytosol)
   Genes: BACPLE_RS09565 [WP_007561279_1]

30. CDP-diacylglycerol synthetase (n-C16:1), EC 2.7.7.41
   CTP + H+ + 1,2-dihexadec-9-enoyl-sn-glycerol 3-phosphate => CDP-1,2-dihexadec-9-enoylglycerol + Diphosphate  (cytosol)
   Genes: BACPLE_RS14270 [WP_007563204_1]

31. Phosphatidylglycerol synthase (n-C16:1), EC 2.7.8.5
   CDP-1,2-dihexadec-9-enoylglycerol + Glycerol 3-phosphate => CMP + H+ + Phosphatidylglycerophosphate (dihexadec-9-enoyl, n-C16:1)  (cytosol)

32. Phosphatidylserine syntase (n-C16:1), EC 2.7.8.8
   CDP-1,2-dihexadec-9-enoylglycerol + L-Serine => CMP + H+ + Phosphatidylserine (dihexadec-9-enoyl, n-C16:1)  (cytosol)
   Genes: BACPLE_RS05785 [WP_040312484_1]

33. Phosphatidylserine decarboxylase (n-C16:1), EC 4.1.1.65
   H+ + Phosphatidylserine (dihexadec-9-enoyl, n-C16:1) => CO2 + Phosphatidylethanolamine (dihexadec-9enoyl, n-C16:1)  (cytosol)
   Genes: BACPLE_RS05780 [WP_007559770_1]

34. Glycerol-3-phosphate acyltransferase (C18:0), EC 2.3.1.15
   Glycerol 3-phosphate + Octadecanoyl-ACP (n-C18:0ACP) => 1-octadecanoyl-sn-glycerol 3-phosphate + Acyl carrier protein  (cytosol)

35. 1-octadecanoyl-sn-glycerol 3-phosphate O-acyltransferase (n-C18:0), EC 2.3.1.51
   1-octadecanoyl-sn-glycerol 3-phosphate + Octadecanoyl-ACP (n-C18:0ACP) => Acyl carrier protein + 1,2-dioctadecanoyl-sn-glycerol 3-phosphate  (cytosol)
   Genes: BACPLE_RS09565 [WP_007561279_1]

36. CDP-diacylglycerol synthetase (n-C18:0), EC 2.7.7.41
   CTP + H+ + 1,2-dioctadecanoyl-sn-glycerol 3-phosphate => CDP-1,2-dioctadecanoylglycerol + Diphosphate  (cytosol)
   Genes: BACPLE_RS14270 [WP_007563204_1]

37. Phosphatidylserine syntase (n-C18:0), EC 2.7.8.8
   CDP-1,2-dioctadecanoylglycerol + L-Serine => CMP + H+ + Phosphatidylserine (dioctadecanoyl, n-C18:0)  (cytosol)
   Genes: BACPLE_RS05785 [WP_040312484_1]

38. Phosphatidylserine decarboxylase (n-C18:0), EC 4.1.1.65
   H+ + Phosphatidylserine (dioctadecanoyl, n-C18:0) => CO2 + Phosphatidylethanolamine (dioctadecanoyl, n-C18:0)  (cytosol)
   Genes: BACPLE_RS05780 [WP_007559770_1]

39. Glycerol-3-phosphate acyltransferase (C18:1), EC 2.3.1.15
   Glycerol 3-phosphate + Cis-octadec-11-enoyl-[acyl-carrier protein] (n-C18:1) => 1-octadec-11-enoyl-sn-glycerol 3-phosphate + Acyl carrier protein  (cytosol)

40. 1-octadec-7-enoyl-sn-glycerol 3-phosphate O-acyltransferase (n-C18:1), EC 2.3.1.51
   1-octadec-11-enoyl-sn-glycerol 3-phosphate + Cis-octadec-11-enoyl-[acyl-carrier protein] (n-C18:1) => Acyl carrier protein + 1,2-dioctadec-11-enoyl-sn-glycerol 3-phosphate  (cytosol)
   Genes: BACPLE_RS09565 [WP_007561279_1]

41. CDP-diacylglycerol synthetase (n-C18:1), EC 2.7.7.41
   CTP + H+ + 1,2-dioctadec-11-enoyl-sn-glycerol 3-phosphate => CDP-1,2-dioctadec-11-enoylglycerol + Diphosphate  (cytosol)
   Genes: BACPLE_RS14270 [WP_007563204_1]

42. Phosphatidylserine syntase (n-C18:1), EC 2.7.8.8
   CDP-1,2-dioctadec-11-enoylglycerol + L-Serine => CMP + H+ + Phosphatidylserine (dioctadec-11-enoyl, n-C18:1)  (cytosol)
   Genes: BACPLE_RS05785 [WP_040312484_1]

43. Phosphatidylserine decarboxylase (n-C18:1), EC 4.1.1.65
   H+ + Phosphatidylserine (dioctadec-11-enoyl, n-C18:1) => CO2 + Phosphatidylethanolamine (dioctadec-11-enoyl, n-C18:1)  (cytosol)
   Genes: BACPLE_RS05780 [WP_007559770_1]

44. Glycerol-3-phosphate dehydrogenase (NAD), EC 1.1.1.94
   Glycerol 3-phosphate + NAD+ <=> Dihydroxyacetone phosphate + H+ + NADH  (cytosol)
   Genes: BACPLE_RS09335 [WP_007561191_1]

45. Lysophospholipase L2 (2-acylglycerophosphoglycerol, n-C16:1)
   2-Acyl-sn-glycero-3-phosphoglycerol (n-C16:1) + H2O => Glycerophosphoglycerol + H+ + Hexadecenoate (n-C16:1)  (cytosol)

46. Glycerophosphodiester phosphodiesterase (Glycerophosphoglycerol), EC 3.1.4.46
   Glycerophosphoglycerol + H2O => Glycerol + Glycerol 3-phosphate + H+  (cytosol)
   Genes: BACPLE_RS10365 [WP_007561623_1] or WP_007561819.1

47. 2-acyl-glycerophospho-glycerol acyltransferase (n-C16:1)
   2-Acyl-sn-glycero-3-phosphoglycerol (n-C16:1) + ATP + Hexadecenoate (n-C16:1) => AMP + Phosphatidylglycerol (dihexadec-9-enoyl, n-C16:1) + Diphosphate  (cytosol)
   Genes: BACPLE_RS13495 [WP_007562918_1]

48. Phosphatidylglycerol phosphate phosphatase (periplasm, n-C16:1), EC 3.1.3.27
   H2O + Phosphatidylglycerophosphate (dihexadec-9-enoyl, n-C16:1) => Phosphatidylglycerol (dihexadec-9-enoyl, n-C16:1) + Phosphate  (periplasm)

49. Phospholipase A1 (phosphatidylglycerol, n-C16:1) (periplasm)
   H2O + Phosphatidylglycerol (dihexadec-9-enoyl, n-C16:1) => 2-Acyl-sn-glycero-3-phosphoglycerol (n-C16:1) + H+ + Hexadecenoate (n-C16:1)  (periplasm)

50. Phospholipase A1 (phosphatidylethanolamine, n-C14:1) (periplasm)
   H2O + Phosphatidylethanolamine (ditetradec-7-enoyl, n-C14:1) => 2-Acyl-sn-glycero-3-phosphoethanolamine (n-C14:1) + H+ + Tetradecenoate (n-C14:1)  (periplasm)

51. Phospholipase A1 (phosphatidylethanolamine, n-C16:0) (periplasm), EC 3.1.1.32
   H2O + Phosphatidylethanolamine (dihexadecanoyl, n-C16:0) => 2-Acyl-sn-glycero-3-phosphoethanolamine (n-C16:0) + H+ + Hexadecanoate (n-C16:0)  (periplasm)

52. Phospholipase A1 (phosphatidylglycerol, n-C12:0) (periplasm)
   H2O + Phosphatidylglycerol (didodecanoyl, n-C12:0) => 2-Acyl-sn-glycero-3-phosphoglycerol (n-C12:0) + Dodecanoate (n-C12:0) + H+  (periplasm)

53. Phospholipase A1 (phosphatidylglycerol, n-C14:0) (periplasm)
   H2O + Phosphatidylglycerol (ditetradecanoyl, n-C14:0) => 2-Acyl-sn-glycero-3-phosphoglycerol (n-C14:0) + H+ + Tetradecanoate (n-C14:0)  (periplasm)

54. Phospholipase A1 (phosphatidylglycerol, n-C14:1) (periplasm)
   H2O + Phosphatidylglycerol (ditetradec-7-enoyl, n-C14:1) => 2-Acyl-sn-glycero-3-phosphoglycerol (n-C14:1) + H+ + Tetradecenoate (n-C14:1)  (periplasm)

55. Phospholipase A1 (phosphatidylglycerol, n-C16:0) (periplasm)
   H2O + Phosphatidylglycerol (dihexadecanoyl, n-C16:0) => 2-Acyl-sn-glycero-3-phosphoglycerol (n-C16:0) + H+ + Hexadecanoate (n-C16:0)  (periplasm)

56. Phospholipase A1 (phosphatidylglycerol, n-C18:0) (periplasm)
   H2O + Phosphatidylglycerol (dioctadecanoyl, n-C18:0) => 2-Acyl-sn-glycero-3-phosphoglycerol (n-C18:0) + H+ + Octadecanoate (n-C18:0)  (periplasm)

57. Phospholipase A1 (phosphatidylglycerol, n-C18:1) (periplasm)
   H2O + Phosphatidylglycerol (dioctadec-11-enoyl, n-C18:1) => 2-Acyl-sn-glycero-3-phosphoglycerol (n-C18:1) + H+ + Octadecenoate (n-C18:1)  (periplasm)

58. Phospholipase A2 (phosphatidate, n-C12:0) (periplasm), EC 3.1.1.4
   H2O + 1,2-didodecanoyl-sn-glycerol 3-phosphate => 1-dodecanoyl-sn-glycerol 3-phosphate + Dodecanoate (n-C12:0) + H+  (periplasm)

59. Lysophospholipase L1 (2-acylglycerophosphotidate, n-C12:0) (periplasm), EC 3.1.1.5
   1-dodecanoyl-sn-glycerol 3-phosphate + H2O => Dodecanoate (n-C12:0) + Glycerol 3-phosphate + H+  (periplasm)
   Genes: BACPLE_RS06760 [WP_007560164_1]

60. Phospholipase A2 (phosphatidate, n-C14:0) (periplasm), EC 3.1.1.4
   H2O + 1,2-ditetradecanoyl-sn-glycerol 3-phosphate => 1-tetradecanoyl-sn-glycerol 3-phosphate + H+ + Tetradecanoate (n-C14:0)  (periplasm)

61. Lysophospholipase L1 (2-acylglycerophosphotidate, n-C14:0) (periplasm), EC 3.1.1.5
   1-tetradecanoyl-sn-glycerol 3-phosphate + H2O => Glycerol 3-phosphate + H+ + Tetradecanoate (n-C14:0)  (periplasm)
   Genes: BACPLE_RS06760 [WP_007560164_1]

62. Phospholipase A2 (phosphatidate, n-C14:1) (periplasm), EC 3.1.1.4
   H2O + 1,2-ditetradec-7-enoyl-sn-glycerol 3-phosphate => 1-tetradec-7-enoyl-sn-glycerol 3-phosphate + H+ + Tetradecenoate (n-C14:1)  (periplasm)

63. Lysophospholipase L1 (2-acylglycerophosphotidate, n-C14:1) (periplasm), EC 3.1.1.5
   1-tetradec-7-enoyl-sn-glycerol 3-phosphate + H2O => Glycerol 3-phosphate + H+ + Tetradecenoate (n-C14:1)  (periplasm)
   Genes: BACPLE_RS06760 [WP_007560164_1]

64. Phospholipase A2 (phosphatidate, n-C16:0) (periplasm), EC 3.1.1.4
   H2O + 1,2-dihexadecanoyl-sn-glycerol 3-phosphate => 1-hexadecanoyl-sn-glycerol 3-phosphate + H+ + Hexadecanoate (n-C16:0)  (periplasm)

65. Lysophospholipase L1 (2-acylglycerophosphotidate, n-C16:0) (periplasm), EC 3.1.1.5
   1-hexadecanoyl-sn-glycerol 3-phosphate + H2O => Glycerol 3-phosphate + H+ + Hexadecanoate (n-C16:0)  (periplasm)
   Genes: BACPLE_RS06760 [WP_007560164_1]

66. Phospholipase A2 (phosphatidate, n-C16:1) (periplasm)
   H2O + 1,2-dihexadec-9-enoyl-sn-glycerol 3-phosphate => 1-hexadec-9-enoyl-sn-glycerol 3-phosphate + H+ + Hexadecenoate (n-C16:1)  (periplasm)

67. Lysophospholipase L1 (2-acylglycerophosphotidate, n-C16:1) (periplasm)
   1-hexadec-9-enoyl-sn-glycerol 3-phosphate + H2O => Glycerol 3-phosphate + H+ + Hexadecenoate (n-C16:1)  (periplasm)
   Genes: BACPLE_RS06760 [WP_007560164_1]

68. Phospholipase A2 (phosphatidate, n-C18:0) (periplasm), EC 3.1.1.4
   H2O + 1,2-dioctadecanoyl-sn-glycerol 3-phosphate => 1-octadecanoyl-sn-glycerol 3-phosphate + H+ + Octadecanoate (n-C18:0)  (periplasm)

69. Lysophospholipase L1 (2-acylglycerophosphotidate, n-C18:0) (periplasm), EC 3.1.1.5
   1-octadecanoyl-sn-glycerol 3-phosphate + H2O => Glycerol 3-phosphate + H+ + Octadecanoate (n-C18:0)  (periplasm)
   Genes: BACPLE_RS06760 [WP_007560164_1]

70. Phospholipase A2 (phosphatidate, n-C18:1) (periplasm)
   H2O + 1,2-dioctadec-11-enoyl-sn-glycerol 3-phosphate => 1-octadec-11-enoyl-sn-glycerol 3-phosphate + H+ + Octadecenoate (n-C18:1)  (periplasm)

71. Lysophospholipase L1 (2-acylglycerophosphotidate, n-C18:1) (periplasm)
   1-octadec-11-enoyl-sn-glycerol 3-phosphate + H2O => Glycerol 3-phosphate + H+ + Octadecenoate (n-C18:1)  (periplasm)
   Genes: BACPLE_RS06760 [WP_007560164_1]

72. Phospholipase A2 (phosphatidylethanolamine, n-C12:0) (periplasm)
   H2O + Phosphatidylethanolamine (didodecanoyl, n-C12:0) => 1-Acyl-sn-glycero-3-phosphoethanolamine (n-C12:0) + Dodecanoate (n-C12:0) + H+  (periplasm)

73. Lysophospholipase L1 (2-acylglycerophosphoethanolamine, n-C12:0) (periplasm)
   1-Acyl-sn-glycero-3-phosphoethanolamine (n-C12:0) + H2O => Dodecanoate (n-C12:0) + Sn-Glycero-3-phosphoethanolamine + H+  (periplasm)
   Genes: BACPLE_RS06760 [WP_007560164_1]

74. Phospholipase A2 (phosphatidylethanolamine, n-C14:0) (periplasm)
   H2O + Phosphatidylethanolamine (ditetradecanoyl, n-C14:0) => 1-Acyl-sn-glycero-3-phosphoethanolamine (n-C14:0) + H+ + Tetradecanoate (n-C14:0)  (periplasm)

75. Lysophospholipase L1 (2-acylglycerophosphoethanolamine, n-C14:0) (periplasm)
   1-Acyl-sn-glycero-3-phosphoethanolamine (n-C14:0) + H2O => Sn-Glycero-3-phosphoethanolamine + H+ + Tetradecanoate (n-C14:0)  (periplasm)
   Genes: BACPLE_RS06760 [WP_007560164_1]

76. Phospholipase A2 (phosphatidylethanolamine, n-C16:0) (periplasm)
   H2O + Phosphatidylethanolamine (dihexadecanoyl, n-C16:0) => 1-Acyl-sn-glycero-3-phosphoethanolamine (n-C16:0) + H+ + Hexadecanoate (n-C16:0)  (periplasm)

77. Lysophospholipase L1 (2-acylglycerophosphoethanolamine, n-C16:0) (periplasm)
   1-Acyl-sn-glycero-3-phosphoethanolamine (n-C16:0) + H2O => Sn-Glycero-3-phosphoethanolamine + H+ + Hexadecanoate (n-C16:0)  (periplasm)
   Genes: BACPLE_RS06760 [WP_007560164_1]

78. Phospholipase A2 (phosphatidylethanolamine, n-C16:1) (periplasm)
   H2O + Phosphatidylethanolamine (dihexadec-9enoyl, n-C16:1) => 1-Acyl-sn-glycero-3-phosphoethanolamine (n-C16:1) + H+ + Hexadecenoate (n-C16:1)  (periplasm)

79. Lysophospholipase L1 (2-acylglycerophosphoethanolamine, n-C16:1) (periplasm)
   1-Acyl-sn-glycero-3-phosphoethanolamine (n-C16:1) + H2O => Sn-Glycero-3-phosphoethanolamine + H+ + Hexadecenoate (n-C16:1)  (periplasm)
   Genes: BACPLE_RS06760 [WP_007560164_1]

80. Phospholipase A2 (phosphatidylethanolamine, n-C18:0) (periplasm)
   H2O + Phosphatidylethanolamine (dioctadecanoyl, n-C18:0) => 1-Acyl-sn-glycero-3-phosphoethanolamine (n-C18:0) + H+ + Octadecanoate (n-C18:0)  (periplasm)

81. Lysophospholipase L1 (2-acylglycerophosphoethanolamine, n-C18:0) (periplasm)
   1-Acyl-sn-glycero-3-phosphoethanolamine (n-C18:0) + H2O => Sn-Glycero-3-phosphoethanolamine + H+ + Octadecanoate (n-C18:0)  (periplasm)
   Genes: BACPLE_RS06760 [WP_007560164_1]

82. Phospholipase A2 (phosphatidylethanolamine, n-C18:1) (periplasm)
   H2O + Phosphatidylethanolamine (dioctadec-11-enoyl, n-C18:1) => 1-Acyl-sn-glycero-3-phosphoethanolamine (n-C18:1) + H+ + Octadecenoate (n-C18:1)  (periplasm)

83. Lysophospholipase L1 (2-acylglycerophosphoethanolamine, n-C18:1) (periplasm)
   1-Acyl-sn-glycero-3-phosphoethanolamine (n-C18:1) + H2O => Sn-Glycero-3-phosphoethanolamine + H+ + Octadecenoate (n-C18:1)  (periplasm)
   Genes: BACPLE_RS06760 [WP_007560164_1]

Genes: BACPLE_RS13495, BACPLE_RS09565, BACPLE_RS14270, BACPLE_RS09335, BACPLE_RS10365, WP_007561819.1, BACPLE_RS06760, BACPLE_RS05780, BACPLE_RS05785